Metabolic pathways - Propioniciclava soli (part 4 of 4)
KEGG pathway psoi01100
Organism: Propioniciclava soli (Prokaryotes > Bacteria > Actinomycetota > Propioniciclava)
Genes are placed on KEGG's reference pathway by orthology. The organism may not use every step.
Only part of this genome's gene assignments is listed here.

[Further reactions]
  IMP <=> Hypoxanthine. IMP + Diphosphate <=> Hypoxanthine + 5-Phospho-alpha-D-ribose 1-diphosphate (R01132, EC 2.4.2.8). Catalysed by hypoxanthine phosphoribosyltransferase: hpt.
  Dimethylallyl diphosphate <=> tRNA containing 6-isopentenyladenosine. Dimethylallyl diphosphate + tRNA adenine <=> Diphosphate + tRNA containing 6-isopentenyladenosine (R01122, EC 2.5.1.75). Catalysed by tRNA dimethylallyltransferase: miaA (PCC79_07375).
  3-Methyl-2-oxobutanoic acid <=> [Dihydrolipoyllysine-residue (2-methylpropanoyl)transferase] S-(2-methylpropanoyl)dihydrolipoyllysine. 3-Methyl-2-oxobutanoic acid + Enzyme N6-(lipoyl)lysine <=> [Dihydrolipoyllysine-residue (2-methylpropanoyl)transferase] S-(2-methylpropanoyl)dihydrolipoyllysine + CO2 (R01701, EC 1.2.4.4). Catalysed by 2-oxoisovalerate dehydrogenase E1 component subunit alpha: pdhA.
  2-Oxobutanoate <=> 2-(alpha-Hydroxypropyl)thiamine diphosphate. 2-Oxobutanoate + Thiamin diphosphate <=> 2-(alpha-Hydroxypropyl)thiamine diphosphate + CO2 (R10996, EC 1.2.4.4). Catalysed by 2-oxoisovalerate dehydrogenase E1 component subunit alpha: pdhA.
  2-(alpha-Hydroxypropyl)thiamine diphosphate <=> Enzyme N6-(S-propyldihydrolipoyl)lysine. 2-(alpha-Hydroxypropyl)thiamine diphosphate + Enzyme N6-(lipoyl)lysine <=> Enzyme N6-(S-propyldihydrolipoyl)lysine + Thiamin diphosphate (R10997, EC 1.2.4.4). Catalysed by 2-oxoisovalerate dehydrogenase E1 component subunit alpha: pdhA.
  (S)-3-Methyl-2-oxopentanoic acid <=> [Dihydrolipoyllysine-residue (2-methylpropanoyl)transferase] S-(2-methylbutanoyl)dihydrolipoyllysine. (S)-3-Methyl-2-oxopentanoic acid + Enzyme N6-(lipoyl)lysine <=> [Dihydrolipoyllysine-residue (2-methylpropanoyl)transferase] S-(2-methylbutanoyl)dihydrolipoyllysine + CO2 (R04225, EC 1.2.4.4). Catalysed by 2-oxoisovalerate dehydrogenase E1 component subunit alpha: pdhA.
  alpha-D-Glucose <=> D-Fructose (R00878, EC 5.3.1.5). Catalysed by xylose isomerase: xylA (PCC79_15160).
  D-Fructose 1-phosphate <=> Glycerone phosphate. D-Fructose 1-phosphate <=> Glycerone phosphate + D-Glyceraldehyde (R02568, EC 4.1.2.13). Catalysed by fructose-bisphosphate aldolase, class II: fbaA.
  D-Fructose 1-phosphate <=> D-Fructose 1,6-bisphosphate. ATP + D-Fructose 1-phosphate <=> ADP + D-Fructose 1,6-bisphosphate (R13203, EC 2.7.1.56). Catalysed by 1-phosphofructokinase: PCC79_01965.
  D-Fructose <=> D-Fructose 1-phosphate. Protein N(pi)-phospho-L-histidine + D-Fructose <=> Protein histidine + D-Fructose 1-phosphate (R03232, EC 2.7.1.202). Catalysed by fructose PTS system EIIBC or EIIC component: PCC79_01970.
  CMP <=> Cytidine. CMP + H2O <=> Cytidine + Orthophosphate (R00511, EC 3.1.3.5). Catalysed by 5'-nucleotidase: PCC79_00225.
  dCTP <=> dUTP. dCTP + H2O <=> dUTP + Ammonia (R02325, EC 3.5.4.13). Catalysed by dCTP deaminase: dcd (PCC79_14355).
  dUDP <=> dUMP. ATP + dUMP <=> ADP + dUDP (R02098, EC 2.7.4.9). Catalysed by dTMP kinase: tmk.
  dUMP <=> dCMP. dCMP + H2O <=> dUMP + Ammonia (R01663, EC 3.5.4.12). Catalysed by dCMP deaminase: PCC79_08310.
  Chitobiose <=> N-Acetyl-D-glucosamine. Chitobiose + H2O <=> 2 N-Acetyl-D-glucosamine (R00022, EC 3.2.1.52). Catalysed by hexosaminidase: PCC79_04295.
  Uroporphyrinogen I <=> Coproporphyrinogen I. Uroporphyrinogen I <=> Coproporphyrinogen I + 4 CO2 (R04972, EC 4.1.1.37). Catalysed by uroporphyrinogen decarboxylase: hemE.
  Hydroxyproline <=> L-1-Pyrroline-3-hydroxy-5-carboxylate. Hydroxyproline + NAD+ <=> L-1-Pyrroline-3-hydroxy-5-carboxylate + NADH + H+ (R03291, EC 1.5.1.2). Catalysed by pyrroline-5-carboxylate reductase: proC.
  Hydroxyproline <=> L-1-Pyrroline-3-hydroxy-5-carboxylate. Hydroxyproline + NADP+ <=> L-1-Pyrroline-3-hydroxy-5-carboxylate + NADPH + H+ (R03293, EC 1.5.1.2). Catalysed by pyrroline-5-carboxylate reductase: proC.
  alpha-D-Ribose 1-phosphate <=> D-Ribose 5-phosphate (R01057, EC 5.4.2.2). Catalysed by phosphoglucomutase: pgm.
  UMP <=> Uridine. UMP + H2O <=> Uridine + Orthophosphate (R00963, EC 3.1.3.5). Catalysed by 5'-nucleotidase: PCC79_00225.
  UMP <=> Uracil. UMP + Diphosphate <=> Uracil + 5-Phospho-alpha-D-ribose 1-diphosphate (R00966, EC 2.4.2.9). Catalysed by uracil phosphoribosyltransferase: upp (PCC79_01460); pyrimidine operon attenuation protein / uracil phosphoribosyltransferase: pyrR (PCC79_10700).
  Thiamin diphosphate <=> Thiamin monophosphate. Thiamin diphosphate + H2O <=> Thiamin monophosphate + Orthophosphate (R00615, EC 3.6.1.-). Catalysed by ribosome biogenesis GTPase / thiamine phosphate phosphatase: rsgA.
  Thiamin diphosphate <=> Thiamin triphosphate. Thiamin diphosphate + ADP <=> Thiamin triphosphate + AMP (R11319, EC 2.7.4.3). Catalysed by adenylate kinase: PCC79_04810.
  Links Ubiquinol and Ubiquinone. 2 Ubiquinol + Oxygen + 4 H+ <=> 2 Ubiquinone + 2 H2O + 4 H+ (R11325, EC 7.1.1.7). Catalysed by cytochrome bd ubiquinol oxidase subunit II: cydB (PCC79_14645).
  L-Homocysteine <=> L-Methionine. S-Methyl-L-methionine + L-Homocysteine <=> 2 L-Methionine (R11063, EC 2.1.1.10). Catalysed by homocysteine S-methyltransferase: mmuM (PCC79_15045).
  UDP-N-acetylmuramoyl-L-alanyl-D-glutamyl-6-carboxy-L-lysyl-D-alanyl-D-alanine <=> Undecaprenyl-diphospho-N-acetylmuramoyl-L-alanyl-D-glutamyl-meso-2,6-diaminopimeloyl-D-alanyl-D-alanine. UDP-N-acetylmuramoyl-L-alanyl-D-glutamyl-6-carboxy-L-lysyl-D-alanyl-D-alanine + di-trans,poly-cis-Undecaprenyl phosphate <=> UMP + Undecaprenyl-diphospho-N-acetylmuramoyl-L-alanyl-D-glutamyl-meso-2,6-diaminopimeloyl-D-alanyl-D-alanine (R05630, EC 2.7.8.13). Catalysed by phospho-N-acetylmuramoyl-pentapeptide-transferase: mraY (PCC79_12290).
  Undecaprenyl-diphospho-N-acetylmuramoyl-L-alanyl-D-glutamyl-meso-2,6-diaminopimeloyl-D-alanyl-D-alanine <=> Undecaprenyl-diphospho-N-acetylmuramoyl-(N-acetylglucosamine)-L-alanyl-D-glutamyl-meso-2,6-diaminopimeloyl-D-alanyl-D-alanine. Undecaprenyl-diphospho-N-acetylmuramoyl-L-alanyl-D-glutamyl-meso-2,6-diaminopimeloyl-D-alanyl-D-alanine + UDP-N-acetyl-alpha-D-glucosamine <=> Undecaprenyl-diphospho-N-acetylmuramoyl-(N-acetylglucosamine)-L-alanyl-D-glutamyl-meso-2,6-diaminopimeloyl-D-alanyl-D-alanine + UDP (R05032, EC 2.4.1.227). Catalysed by UDP-N-acetylglucosamine--N-acetylmuramyl-(pentapeptide) pyrophosphoryl-undecaprenol N-acetylglucosamine transferase: murG (PCC79_12275).
  Sucrose <=> D-Glucose + D-Fructose. Sucrose + H2O <=> D-Fructose + D-Glucose (R00801, EC 3.2.1.26). Catalysed by beta-fructofuranosidase: PCC79_10345.
  alpha,alpha'-Trehalose 6-phosphate <=> alpha,alpha-Trehalose. alpha,alpha'-Trehalose 6-phosphate + H2O <=> alpha,alpha-Trehalose + Orthophosphate (R02778, EC 3.1.3.12). Catalysed by trehalose 6-phosphate phosphatase: otsB (PCC79_14105).
  Cellobiose <=> D-Glucose. Cellobiose + H2O <=> 2 D-Glucose (R00306, EC 3.2.1.21). Catalysed by beta-glucosidase: PCC79_00685; beta-glucosidase: PCC79_00655, PCC79_01125, PCC79_11675.
  Cellodextrin <=> Cellobiose. Cellodextrin + (n-2) H2O <=> (n-2) D-Glucose + Cellobiose (R02887, EC 3.2.1.21). Catalysed by beta-glucosidase: PCC79_00685; beta-glucosidase: PCC79_00655, PCC79_01125, PCC79_11675.
  beta-D-Glucoside <=> D-Glucose. beta-D-Glucoside + H2O <=> D-Glucose + ROH (R03527, EC 3.2.1.21). Catalysed by beta-glucosidase: PCC79_00685; beta-glucosidase: PCC79_00655, PCC79_01125, PCC79_11675.
  L-Arabinose <=> L-Ribulose (R01761, EC 5.3.1.4). Catalysed by L-arabinose isomerase: araA (PCC79_06685).
  (Indol-3-yl)acetamide <=> Indole-3-acetate. (Indol-3-yl)acetamide + H2O <=> Indole-3-acetate + Ammonia (R03096, EC 3.5.1.4). Catalysed by amidase: PCC79_04285, PCC79_05975.
  3-Hydroxyanthranilate <=> Cinnavalininate. 2 3-Hydroxyanthranilate + 4 Oxygen <=> Cinnavalininate + 2 Superoxide + 2 Hydrogen peroxide + 2 H+ (R02670, EC 1.11.1.6). Catalysed by catalase: PCC79_09100.
  Nicotinate D-ribonucleotide <=> Deamino-NAD+. Deamino-NAD+ + H2O <=> AMP + Nicotinate D-ribonucleotide (R03004, EC 3.6.1.22). Catalysed by NAD+ diphosphatase: nudC (PCC79_09825).
  Nicotinate D-ribonucleotide <=> Nicotinate D-ribonucleoside. Nicotinate D-ribonucleotide + H2O <=> Nicotinate D-ribonucleoside + Orthophosphate (R03346, EC 3.1.3.5). Catalysed by 5'-nucleotidase: PCC79_00225.
  dGDP <=> dGTP. dGTP + Pyruvate <=> dGDP + Phosphoenolpyruvate (R01858, EC 2.7.1.40). Catalysed by pyruvate kinase: pyk.
  dGDP <=> dGMP. ATP + dGMP <=> ADP + dGDP (R02090, EC 2.7.4.8). Catalysed by guanylate kinase: gmk.
  Links Enzyme N6-(lipoyl)lysine + 4-Methyl-2-oxopentanoate and [Dihydrolipoyllysine-residue (2-methylpropanoyl)transferase] S-(3-methylbutanoyl)dihydrolipoyllysine. 4-Methyl-2-oxopentanoate + Enzyme N6-(lipoyl)lysine <=> [Dihydrolipoyllysine-residue (2-methylpropanoyl)transferase] S-(3-methylbutanoyl)dihydrolipoyllysine + CO2 (R01702, EC 1.2.4.4). Catalysed by 2-oxoisovalerate dehydrogenase E1 component subunit alpha: pdhA.
  L-Alanine <=> Pyruvate. L-Alanine + NAD+ + H2O <=> Pyruvate + Ammonia + NADH + H+ (R00396, EC 1.4.1.1). Catalysed by alanine dehydrogenase: ald (PCC79_14960).
  L-Alanine <=> D-Alanine (R00401, EC 5.1.1.1). Catalysed by alanine racemase: alr (PCC79_15510).
  4-Guanidinobutanamide <=> 4-Guanidinobutanoate. 4-Guanidinobutanamide + H2O <=> 4-Guanidinobutanoate + Ammonia (R03180, EC 3.5.1.4). Catalysed by amidase: PCC79_04285, PCC79_05975.
  Indole <=> L-Tryptophan. L-Serine + Indole <=> L-Tryptophan + H2O (R00674, EC 4.2.1.20). Catalysed by tryptophan synthase alpha chain: trpA.
  Pyridoxal phosphate <=> Pyridoxamine phosphate. Pyridoxamine phosphate + H2O + Oxygen <=> Pyridoxal phosphate + Ammonia + Hydrogen peroxide (R00277, EC 1.4.3.5). Catalysed by pyridoxamine 5'-phosphate oxidase: pdxH.
  Pyridoxamine phosphate <=> Pyridoxamine. ATP + Pyridoxamine <=> ADP + Pyridoxamine phosphate (R02493, EC 2.7.1.35). Catalysed by pyridoxine kinase: pdxY.
  O-Phospho-L-serine <=> L-Cysteine. O-Phospho-L-serine + Hydrogen sulfide <=> L-Cysteine + Orthophosphate (R07274, EC 2.5.1.47). Catalysed by cysteine synthase: cysK.
  Thymidine <=> dTMP. dTMP + H2O <=> Thymidine + Orthophosphate (R01569, EC 3.1.3.5). Catalysed by 5'-nucleotidase: PCC79_00225.
  Urea-1-carboxylate <=> CO2. Urea-1-carboxylate + H2O <=> 2 CO2 + 2 Ammonia (R00005, EC 3.5.1.54). Catalysed by allophanate hydrolase: atzF (PCC79_11400).
  Urea <=> HCO3-. Urea + 2 H2O <=> HCO3- + 2 Ammonia (R13420, EC 3.5.1.5). Catalysed by urease subunit alpha: ureC (PCC79_00520).
  ADP-glucose <=> alpha-Maltose 1-phosphate. ADP-glucose + D-Glucose 1-phosphate <=> ADP + alpha-Maltose 1-phosphate (R11530, EC 2.4.1.342). Catalysed by alpha-maltose-1-phosphate synthase: glgA (PCC79_12980).
  alpha-Maltose 1-phosphate <=> Amylose. alpha-Maltose 1-phosphate + Amylose(n) <=> Orthophosphate + Amylose(n+2) (R09994, EC 2.4.99.16). Catalysed by starch synthase (maltosyl-transferring): PCC79_09375.
  Maltose <=> D-Glucose. Amylose + n D-Glucose <=> n Maltose (R05196, EC 2.4.1.25). Catalysed by 4-alpha-glucanotransferase: malQ.
  Naringenin <=> Naringenin 7-O-beta-D-glucoside. Naringenin 7-O-beta-D-glucoside + H2O <=> Naringenin + beta-D-Glucose (R13081, EC 3.2.1.21). Catalysed by beta-glucosidase: PCC79_00685; beta-glucosidase: PCC79_00655, PCC79_01125, PCC79_11675.
  (S)-4-Hydroxymandelonitrile <=> Dhurrin. Dhurrin + H2O <=> (S)-4-Hydroxymandelonitrile + beta-D-Glucose (R10035, EC 3.2.1.21). Catalysed by beta-glucosidase: PCC79_00685; beta-glucosidase: PCC79_00655, PCC79_01125, PCC79_11675.
  Glycerone <=> Glycerone phosphate. Phosphoenolpyruvate + Glycerone <=> Pyruvate + Glycerone phosphate (R01012, EC 2.7.1.121). Catalysed by phosphoenolpyruvate---glycerone phosphotransferase subunit DhaK: dhaK (PCC79_05330); phosphoenolpyruvate---glycerone phosphotransferase subunit DhaL: dhaL (PCC79_05335); phosphoenolpyruvate---glycerone phosphotransferase subunit DhaM: dhaM (PCC79_05340).
  L-Glutamate 5-semialdehyde <=> L-Glutamate. L-Glutamate 5-semialdehyde + NAD+ + H2O <=> L-Glutamate + NADH + H+ (R00245, EC 1.2.1.88). Catalysed by 1-pyrroline-5-carboxylate dehydrogenase: pruA.
  D-Galactose <=> D-Tagatose (R13545, EC 5.3.1.4). Catalysed by L-arabinose isomerase: araA.
  UDP-L-arabinose <=> UDP-L-arabinofuranose (R09009, EC 5.4.99.9). Catalysed by UDP-galactopyranose mutase: glf.
  Raffinose <=> Sucrose. Raffinose + H2O <=> D-Galactose + Sucrose (R01103, EC 3.2.1.22). Catalysed by alpha-galactosidase: PCC79_13650, PCC79_14755.
  Raffinose <=> Melibiose. Raffinose + H2O <=> Melibiose + D-Fructose (R02410, EC 3.2.1.26). Catalysed by beta-fructofuranosidase: PCC79_10345.
  Melibiose <=> D-Glucose. Melibiose + H2O <=> D-Galactose + D-Glucose (R01101, EC 3.2.1.22). Catalysed by alpha-galactosidase: PCC79_13650, PCC79_14755.
  Stachyose <=> D-Gal alpha 1->6D-Gal alpha 1->6D-Glucose. Stachyose + H2O <=> D-Gal alpha 1->6D-Gal alpha 1->6D-Glucose + D-Fructose (R03635, EC 3.2.1.26). Catalysed by beta-fructofuranosidase: PCC79_10345.
  D-Gal alpha 1->6D-Gal alpha 1->6D-Glucose <=> D-Galactose. D-Gal alpha 1->6D-Gal alpha 1->6D-Glucose + H2O <=> D-Galactose + Melibiose (R05549, EC 3.2.1.22). Catalysed by alpha-galactosidase: PCC79_13650, PCC79_14755.
  Raffinose <=> Stachyose. Stachyose + H2O <=> Raffinose + D-Galactose (R03634, EC 3.2.1.22). Catalysed by alpha-galactosidase: PCC79_13650, PCC79_14755.
  N-Acetyl-D-glucosamine 6-phosphate <=> D-Glucosamine 6-phosphate. N-Acetyl-D-glucosamine 6-phosphate + H2O <=> D-Glucosamine 6-phosphate + Acetate (R02059, EC 3.5.1.25). Catalysed by N-acetylglucosamine-6-phosphate deacetylase: nagA (PCC79_15890).
  Lactosylceramide <=> Globotriaosylceramide. H2O + Globotriaosylceramide <=> D-Galactose + Lactosylceramide (R05961, EC 3.2.1.22). Catalysed by alpha-galactosidase: PCC79_13650, PCC79_14755.
  Globotriaosylceramide <=> Globoside. H2O + Globoside <=> N-Acetyl-D-galactosamine + Globotriaosylceramide (R05963, EC 3.2.1.52). Catalysed by hexosaminidase: PCC79_04295.
  GM3 <=> GM2. GM2 + H2O <=> GM3 + N-Acetyl-D-galactosamine (R06004, EC 3.2.1.52). Catalysed by hexosaminidase: PCC79_04295.
  CDP-diacylglycerol <=> Phosphatidylglycerophosphate. CDP-diacylglycerol + sn-Glycerol 3-phosphate <=> CMP + Phosphatidylglycerophosphate (R01801, EC 2.7.8.5). Catalysed by CDP-diacylglycerol---glycerol-3-phosphate 3-phosphatidyltransferase: pgsA (PCC79_07330).
  CDP-diacylglycerol + Phosphatidylglycerol <=> Cardiolipin. Phosphatidylglycerol + CDP-diacylglycerol <=> Cardiolipin + CMP (R02030, EC 2.7.8.41). Catalysed by cardiolipin synthase (CMP-forming): PCC79_17330.
  D-Glucose 6-phosphate <=> D-Fructose 6-phosphate (R00771, EC 5.3.1.9). Catalysed by glucose-6-phosphate isomerase: pgi.
  Lactosylceramide sulfate <=> Gangliotriaosylceramide-II3 sulfate. Gangliotriaosylceramide-II3 sulfate + H2O <=> Lactosylceramide sulfate + N-Acetyl-D-galactosamine (R12963, EC 3.2.1.52). Catalysed by hexosaminidase: PCC79_04295.
  Cys-Gly <=> Glycine + L-Cysteine. Cys-Gly + H2O <=> L-Cysteine + Glycine (R00899, EC 3.4.11.2). Catalysed by aminopeptidase N: pepN (PCC79_10680).
  R-S-Cysteinylglycine <=> S-Substituted L-cysteine. R-S-Cysteinylglycine + H2O <=> S-Substituted L-cysteine + Glycine (R04951, EC 3.4.11.2). Catalysed by aminopeptidase N: pepN.
  ITP <=> IMP. ITP + H2O <=> IMP + Diphosphate (R00720, EC 3.6.1.66). Catalysed by XTP/dITP diphosphohydrolase: rdgB.
  ITP <=> IDP. ATP + IDP <=> ADP + ITP (R00722, EC 2.7.4.6). Catalysed by nucleoside-diphosphate kinase: ndk.
  Ethanol <=> Acetaldehyde. Ethanol + NADP+ <=> Acetaldehyde + NADPH + H+ (R00746, EC 1.1.1.2). Catalysed by alcohol dehydrogenase (NADP+): PCC79_13715.
  D-Ribose <=> D-Ribose 5-phosphate. ATP + D-Ribose <=> ADP + D-Ribose 5-phosphate (R01051, EC 2.7.1.15). Catalysed by ribokinase: PCC79_03100.
  D-Xylose <=> D-Xylulose (R01432, EC 5.3.1.5). Catalysed by xylose isomerase: xylA.
  D-Xylose <=> Xylitol. Xylitol + Oxygen <=> D-Xylose + Hydrogen peroxide (R07152, EC 1.1.3.41). Catalysed by alditol oxidase: PCC79_04120.
  Cob(I)alamin <=> Cobamide coenzyme. ATP + Cob(I)alamin <=> Triphosphate + Cobamide coenzyme (R01492, EC 2.5.1.17). Catalysed by cob(I)alamin adenosyltransferase: cobO.
  Deoxycytidine <=> dCMP. dCMP + H2O <=> Deoxycytidine + Orthophosphate (R01664, EC 3.1.3.5). Catalysed by 5'-nucleotidase: PCC79_00225.
  Pyridoxal <=> Pyridoxamine. Pyridoxamine + H2O + Oxygen <=> Pyridoxal + Ammonia + Hydrogen peroxide (R01710, EC 1.4.3.5). Catalysed by pyridoxamine 5'-phosphate oxidase: pdxH.
  Pyridoxal <=> Pyridoxine. Pyridoxine + Oxygen <=> Pyridoxal + Hydrogen peroxide (R01711, EC 1.4.3.5). Catalysed by pyridoxamine 5'-phosphate oxidase: pdxH.
  O-Acetyl-L-homoserine <=> L-Homoserine. Acetyl-CoA + L-Homoserine <=> CoA + O-Acetyl-L-homoserine (R01776, EC 2.3.1.31). Catalysed by homoserine O-acetyltransferase/O-succinyltransferase: PCC79_08420.
  Nicotinamide-beta-riboside <=> Nicotinamide D-ribonucleotide. Nicotinamide D-ribonucleotide + H2O <=> Nicotinamide-beta-riboside + Orthophosphate (R02323, EC 3.1.3.5). Catalysed by 5'-nucleotidase: PCC79_00225.
  Nicotinamide D-ribonucleotide <=> NAD+. NAD+ + H2O <=> AMP + Nicotinamide D-ribonucleotide (R00103, EC 3.6.1.22). Catalysed by NAD+ diphosphatase: nudC.
  Nicotinamide D-ribonucleotide <=> NAD+. ATP + Nicotinamide D-ribonucleotide <=> Diphosphate + NAD+ (R00137, EC 2.7.7.18). Catalysed by nicotinate-nucleotide adenylyltransferase: nadD.
  L-Rhamnose <=> L-Rhamnulose (R02437, EC 5.3.1.14). Catalysed by L-rhamnose isomerase / sugar isomerase: rhaI (PCC79_01015).
  Deoxyuridine <=> dUMP. dUMP + H2O <=> Deoxyuridine + Orthophosphate (R02102, EC 3.1.3.5). Catalysed by 5'-nucleotidase: PCC79_00225.
  Mannitol <=> D-Mannitol 1-phosphate. Protein N(pi)-phospho-L-histidine + Mannitol <=> Protein histidine + D-Mannitol 1-phosphate (R02704, EC 2.7.1.197). Catalysed by mannitol PTS system EIICBA or EIICB component: PCC79_01860.
  beta-D-Fructose 6-phosphate <=> alpha-D-Glucose 6-phosphate. alpha-D-Glucose 6-phosphate <=> beta-D-Fructose 6-phosphate (R02740, EC 5.3.1.9). Catalysed by glucose-6-phosphate isomerase: pgi.
  2-Deoxy-D-ribose 5-phosphate <=> D-Glyceraldehyde 3-phosphate. 2-Deoxy-D-ribose 5-phosphate <=> D-Glyceraldehyde 3-phosphate + Acetaldehyde (R01066, EC 4.1.2.4). Catalysed by deoxyribose-phosphate aldolase: deoC (PCC79_03380).
  2-Deoxy-D-ribose 5-phosphate <=> Deoxyribose. 2-Deoxy-D-ribose 5-phosphate + ADP <=> Deoxyribose + ATP (R02750, EC 2.7.1.15). Catalysed by ribokinase: PCC79_03100.
  UDP-N-acetylmuramoyl-L-alanine <=> UDP-N-acetylmuramoyl-L-alanyl-D-glutamate. ATP + UDP-N-acetylmuramoyl-L-alanine + D-Glutamate <=> ADP + Orthophosphate + UDP-N-acetylmuramoyl-L-alanyl-D-glutamate (R02783, EC 6.3.2.9). Catalysed by UDP-N-acetylmuramoylalanine--D-glutamate ligase: murD (PCC79_12285).
  UDPMurNAc(oyl-L-Ala-D-gamma-Glu-L-Lys-D-Ala-D-Ala) <=> MurAc(oyl-L-Ala-D-gamma-Glu-L-Lys-D-Ala-D-Ala)-diphospho-undecaprenol. UDPMurNAc(oyl-L-Ala-D-gamma-Glu-L-Lys-D-Ala-D-Ala) + di-trans,poly-cis-Undecaprenyl phosphate <=> UMP + MurAc(oyl-L-Ala-D-gamma-Glu-L-Lys-D-Ala-D-Ala)-diphospho-undecaprenol (R05629, EC 2.7.8.13). Catalysed by phospho-N-acetylmuramoyl-pentapeptide-transferase: mraY.
  MurAc(oyl-L-Ala-D-gamma-Glu-L-Lys-D-Ala-D-Ala)-diphospho-undecaprenol <=> Undecaprenyl-diphospho-N-acetylmuramoyl-(N-acetylglucosamine)-L-alanyl-gamma-D-glutamyl-L-lysyl-D-alanyl-D-alanine. MurAc(oyl-L-Ala-D-gamma-Glu-L-Lys-D-Ala-D-Ala)-diphospho-undecaprenol + UDP-N-acetyl-alpha-D-glucosamine <=> Undecaprenyl-diphospho-N-acetylmuramoyl-(N-acetylglucosamine)-L-alanyl-gamma-D-glutamyl-L-lysyl-D-alanyl-D-alanine + UDP (R05662, EC 2.4.1.227). Catalysed by UDP-N-acetylglucosamine--N-acetylmuramyl-(pentapeptide) pyrophosphoryl-undecaprenol N-acetylglucosamine transferase: murG.
  Undecaprenyl-diphospho-N-acetylmuramoyl-(N-acetylglucosamine)-L-alanyl-gamma-D-glutamyl-L-lysyl-D-alanyl-D-alanine <=> Undecaprenyl-diphospho-N-acetylmuramoyl-(N-acetylglucosamine)-L-alanyl-D-isoglutaminyl-L-lysyl-D-alanyl-D-alanine. ATP + Undecaprenyl-diphospho-N-acetylmuramoyl-(N-acetylglucosamine)-L-alanyl-gamma-D-glutamyl-L-lysyl-D-alanyl-D-alanine + Ammonia <=> ADP + Orthophosphate + Undecaprenyl-diphospho-N-acetylmuramoyl-(N-acetylglucosamine)-L-alanyl-D-isoglutaminyl-L-lysyl-D-alanyl-D-alanine (R05030, EC 6.3.5.13). Catalysed by lipid II isoglutaminyl synthase (glutamine-hydrolysing): PCC79_11265.
  XTP <=> Xanthosine 5'-phosphate. XTP + H2O <=> Xanthosine 5'-phosphate + Diphosphate (R02720, EC 3.6.1.66). Catalysed by XTP/dITP diphosphohydrolase: rdgB.
  Pantetheine <=> Pantetheine 4'-phosphate. ATP + Pantetheine <=> ADP + Pantetheine 4'-phosphate (R02971, EC 2.7.1.33). Catalysed by type I pantothenate kinase: coaA.
  3-Mercaptolactate <=> Mercaptopyruvate. 3-Mercaptolactate + NAD+ <=> Mercaptopyruvate + NADH + H+ (R03104, EC 1.1.1.27). Catalysed by L-lactate dehydrogenase: PCC79_08760.
  UDP-N-acetylmuramoyl-L-alanine <=> UDP-N-acetylmuramate. ATP + UDP-N-acetylmuramate + L-Alanine <=> ADP + Orthophosphate + UDP-N-acetylmuramoyl-L-alanine (R03193, EC 6.3.2.8). Catalysed by UDP-N-acetylmuramate--alanine ligase: murC (PCC79_12270).
  Carbamate <=> Carbamoyl phosphate. ATP + Carbamate <=> ADP + Carbamoyl phosphate (R01395, EC 6.3.5.5). Catalysed by carbamoyl-phosphate synthase large subunit: carB; carbamoyl-phosphate synthase small subunit: carA.
  Glutaminyl-tRNA <=> L-Glutamyl-tRNA(Gln). Glutaminyl-tRNA + L-Glutamate + Orthophosphate + ADP <=> L-Glutamyl-tRNA(Gln) + L-Glutamine + ATP + H2O (R03905, EC 6.3.5.7). Catalysed by aspartyl-tRNA(Asn)/glutamyl-tRNA(Gln) amidotransferase subunit A: gatA (PCC79_09285); aspartyl-tRNA(Asn)/glutamyl-tRNA(Gln) amidotransferase subunit B: gatB (PCC79_09280); aspartyl-tRNA(Asn)/glutamyl-tRNA(Gln) amidotransferase subunit C: gatC (PCC79_09290).
  Globoside <=> alpha-D-Galactosyl-(1->4)-beta-D-galactosyl-(1->4)-beta-D-glucosyl-(1<->1)-ceramide. alpha-D-Galactosyl-(1->4)-beta-D-galactosyl-(1->4)-beta-D-glucosyl-(1<->1)-ceramide + N-Acetyl-D-galactosamine <=> Globoside + H2O (R04184, EC 3.2.1.52). Catalysed by hexosaminidase: PCC79_04295.
  alpha-D-Galactosyl-(1->4)-beta-D-galactosyl-(1->4)-beta-D-glucosyl-(1<->1)-ceramide <=> Lactosylceramide. alpha-D-Galactosyl-(1->4)-beta-D-galactosyl-(1->4)-beta-D-glucosyl-(1<->1)-ceramide + H2O <=> D-Galactose + Lactosylceramide (R03618, EC 3.2.1.22). Catalysed by alpha-galactosidase: PCC79_13650, PCC79_14755.
  N-Acetyl-D-galactosaminyl-(N-acetylneuraminyl)-D-galactosyl-D-glucosylceramide <=> GM3. N-Acetyl-D-galactosaminyl-(N-acetylneuraminyl)-D-galactosyl-D-glucosylceramide + H2O <=> GM3 + N-Acetyl-D-galactosamine (R04586, EC 3.2.1.52). Catalysed by hexosaminidase: PCC79_04295.
  Selenohomocysteine <=> L-Selenomethionine. Selenohomocysteine + 5-Methyltetrahydropteroyltri-L-glutamate <=> L-Selenomethionine + Tetrahydropteroyltri-L-glutamate (R09365, EC 2.1.1.13). Catalysed by 5-methyltetrahydrofolate--homocysteine methyltransferase: metH.
  L-Selenomethionine <=> Selenomethionyl-tRNA(Met). ATP + L-Selenomethionine + tRNA(Met) <=> AMP + Diphosphate + Selenomethionyl-tRNA(Met) (R04773, EC 6.1.1.10). Catalysed by methionyl-tRNA synthetase: metG (PCC79_05500).
  GA2 <=> Lactosylceramide. GA2 + H2O <=> Lactosylceramide + N-Acetyl-D-galactosamine (R03492, EC 3.2.1.52). Catalysed by hexosaminidase: PCC79_04295.
  Linamarin <=> Acetone cyanohydrin. Linamarin + H2O <=> Acetone cyanohydrin + beta-D-Glucose (R10040, EC 3.2.1.21). Catalysed by beta-glucosidase: PCC79_00685; beta-glucosidase: PCC79_00655, PCC79_01125, PCC79_11675.
  Daidzin <=> Daidzein. Daidzin + H2O <=> Daidzein + beta-D-Glucose (R13051, EC 3.2.1.21). Catalysed by beta-glucosidase: PCC79_00685; beta-glucosidase: PCC79_00655, PCC79_01125, PCC79_11675.
  Acyl-[acyl-carrier protein] + Malonyl-[acyl-carrier protein] <=> 3-Oxoacyl-[acyl-carrier protein] + CO2 + Acyl-carrier protein (R02768, EC 2.3.1.179). Catalysed by 3-oxoacyl-[acyl-carrier-protein] synthase II: fabF.

[Other genes on the map]
  atpB (PCC79_09570): F-type H+-transporting ATPase subunit a [K02108]
  atpE (PCC79_09565): F-type H+-transporting ATPase subunit c [K02110]
  atpA (PCC79_09550): F-type H+/Na+-transporting ATPase subunit alpha [K02111; EC 7.1.2.2, 7.2.2.1]
  atpD (PCC79_09540): F-type H+/Na+-transporting ATPase subunit beta [K02112; EC 7.1.2.2, 7.2.2.1]
  PCC79_09545: F0F1 ATP synthase subunit gamma [K02115]
  ctaD (PCC79_12595): cytochrome c oxidase subunit I [K02274; EC 7.1.1.9]
  coxB (PCC79_12600): cytochrome c oxidase subunit II [K02275; EC 7.1.1.9]
  nagB (PCC79_15895): glucosamine-6-phosphate deaminase [K02564; EC 3.5.99.6]
  PCC79_12575: Rieske 2Fe-2S domain-containing protein [K03890; EC 7.1.1.8]
  PCC79_00255: D-alanyl-D-alanine carboxypeptidase family protein [K07260; EC 3.4.17.14]

[Modules complete in this genome]
  Serine biosynthesis, glycerate-3P => serine (M00020)
  Cysteine biosynthesis, serine => cysteine (M00021)
  Shikimate pathway, phosphoenolpyruvate + erythrose-4P => chorismate (M00022)
  Phenylalanine biosynthesis, chorismate => phenylpyruvate => phenylalanine (M00024)
  Histidine biosynthesis, PRPP => histidine (M00026)
  Ornithine biosynthesis, glutamate => ornithine (M00028)
  Adenine ribonucleotide biosynthesis, IMP => ADP,ATP (M00049)
  Pyrimidine ribonucleotide biosynthesis, UMP => UDP/UTP,CDP/CTP (M00052)
  NADH:quinone oxidoreductase, prokaryotes (M00144)
  Citrate cycle, first carbon oxidation, oxaloacetate => 2-oxoglutarate (M00010)
  Citrate cycle, second carbon oxidation, 2-oxoglutarate => oxaloacetate (M00011)
  Glycolysis, core module involving three-carbon compounds (M00002)
  Pentose phosphate pathway, oxidative phase, glucose-6P => ribulose-5P (M00006)
  Pentose phosphate pathway, non-oxidative phase, fructose-6P => ribose-5P (M00007)
  Proline biosynthesis, glutamate => proline (M00015)
  Lysine biosynthesis, succinyl-DAP pathway, aspartate => lysine (M00016)
  Coenzyme A biosynthesis, pantothenate => CoA (M00120)
  Cytochrome bc1 complex respiratory unit (M00151)
  Cytochrome c oxidase, prokaryotes (M00155)
  UDP-Glc biosynthesis, Glc => UDP-Glc (M00549)
  Glycine cleavage system (M00621)
  Assimilatory nitrate reduction, nitrate => ammonia (M00531)
  F-type ATPase, prokaryotes and chloroplasts (M00157)
  Phosphate acetyltransferase-acetate kinase pathway, acetyl-CoA => acetate (M00579)
  Leucine biosynthesis, 2-oxoisovalerate => 2-oxoisocaproate (M00432)
  Pyruvate oxidation, pyruvate => acetyl-CoA (M00307)
  Arginine biosynthesis, ornithine => arginine (M00844)
  dTDP-L-Rha biosynthesis, Glc-1P => dTDP-L-Rha (M00793)
  Lipoic acid biosynthesis, plants and bacteria, octanoyl-ACP => dihydrolipoyl-E2/H (M00881)
  Pyrimidine deoxyribonucleotide biosynthesis, UDP => dTTP (M00938)
  Proline degradation, proline => glutamate (M00970)
  Proline metabolism (M00972)
  UDP-GlcNAc biosynthesis, prokaryotes, Fru-6P => UDP-GlcNAc (M00909)
  Thiamine salvage pathway, HMP/HET => TMP (M00899)
  UDP-MurNAc biosynthesis, Fru-6P => UDP-MurNAc (M00995)
  UDP-Galf biosynthesis, UDP-Glc => UDP-Galf (M01004)
  GDP-Man biosynthesis, Fru-6P => GDP-Man (M01000)
